Diacylglycerol O-acyltransferase (Diacylglycerol O-acyltransferase 1, Dgat1, UniProt Q9ERM3) (part 30 of 33)

Organism: Rattus norvegicus

Reactions catalysed
DG(a-25:0/13:0/0:0) + Isoeicosanoyl-CoA => TG(a-25:0/13:0/i-20:0) + Coenzyme A
DG(a-25:0/13:0/0:0) + Isoheneicosanoyl-CoA => TG(a-25:0/13:0/i-21:0) + Coenzyme A
DG(a-25:0/13:0/0:0) + Isodocosanoyl-CoA => TG(a-25:0/13:0/i-22:0) + Coenzyme A
DG(a-25:0/13:0/0:0) + Isotetracosanoyl-CoA => TG(a-25:0/13:0/i-24:0) + Coenzyme A
DG(a-25:0/14:0/0:0) + Tetradecanoyl-CoA  => TG(a-25:0/14:0/14:0) + Coenzyme A
DG(a-25:0/14:0/0:0) + Pentadecanoyl-CoA => TG(a-25:0/14:0/15:0) + Coenzyme A
DG(a-25:0/14:0/0:0) + Palmityl-CoA => TG(a-25:0/14:0/16:0) + Coenzyme A
DG(a-25:0/14:0/0:0) + Heptadecanoyl-CoA => TG(a-25:0/14:0/17:0) + Coenzyme A
DG(a-25:0/14:0/0:0) + Stearoyl-CoA => TG(a-25:0/14:0/18:0) + Coenzyme A
DG(a-25:0/14:0/0:0) + Anteisotridecanoyl-CoA => TG(a-25:0/14:0/a-13:0) + Coenzyme A
DG(a-25:0/14:0/0:0) + Anteisopentadecanoyl-CoA => TG(a-25:0/14:0/a-15:0) + Coenzyme A
DG(a-25:0/14:0/0:0) + Anteisoheptadecanoyl-CoA => TG(a-25:0/14:0/a-17:0) + Coenzyme A
DG(a-25:0/14:0/0:0) + Isododecanoyl-CoA => TG(a-25:0/14:0/i-12:0) + Coenzyme A
DG(a-25:0/14:0/0:0) + Isotridecanoyl-CoA => TG(a-25:0/14:0/i-13:0) + Coenzyme A
DG(a-25:0/14:0/0:0) + Isotetradecanoyl-CoA => TG(a-25:0/14:0/i-14:0) + Coenzyme A
DG(a-25:0/14:0/0:0) + Isopentadecanoyl-CoA => TG(a-25:0/14:0/i-15:0) + Coenzyme A
DG(a-25:0/14:0/0:0) + Isohexadecanoyl-CoA => TG(a-25:0/14:0/i-16:0) + Coenzyme A
DG(a-25:0/14:0/0:0) + Isoheptadecanoyl-CoA => TG(a-25:0/14:0/i-17:0) + Coenzyme A
DG(a-25:0/14:0/0:0) + Isooctadecanoyl-CoA => TG(a-25:0/14:0/i-18:0) + Coenzyme A
DG(a-25:0/14:0/0:0) + Isononadecanoyl-CoA => TG(a-25:0/14:0/i-19:0) + Coenzyme A
DG(a-25:0/14:0/0:0) + Isoeicosanoyl-CoA => TG(a-25:0/14:0/i-20:0) + Coenzyme A
DG(a-25:0/14:0/0:0) + Isoheneicosanoyl-CoA => TG(a-25:0/14:0/i-21:0) + Coenzyme A
DG(a-25:0/14:0/0:0) + Isodocosanoyl-CoA => TG(a-25:0/14:0/i-22:0) + Coenzyme A
DG(a-25:0/14:0/0:0) + Isotetracosanoyl-CoA => TG(a-25:0/14:0/i-24:0) + Coenzyme A
DG(a-25:0/15:0/0:0) + Pentadecanoyl-CoA => TG(a-25:0/15:0/15:0) + Coenzyme A
DG(a-25:0/15:0/0:0) + Palmityl-CoA => TG(a-25:0/15:0/16:0) + Coenzyme A
DG(a-25:0/15:0/0:0) + Heptadecanoyl-CoA => TG(a-25:0/15:0/17:0) + Coenzyme A
DG(a-25:0/15:0/0:0) + Stearoyl-CoA => TG(a-25:0/15:0/18:0) + Coenzyme A
DG(a-25:0/15:0/0:0) + Anteisotridecanoyl-CoA => TG(a-25:0/15:0/a-13:0) + Coenzyme A
DG(a-25:0/15:0/0:0) + Anteisopentadecanoyl-CoA => TG(a-25:0/15:0/a-15:0) + Coenzyme A
DG(a-25:0/15:0/0:0) + Anteisoheptadecanoyl-CoA => TG(a-25:0/15:0/a-17:0) + Coenzyme A
DG(a-25:0/15:0/0:0) + Isododecanoyl-CoA => TG(a-25:0/15:0/i-12:0) + Coenzyme A
DG(a-25:0/15:0/0:0) + Isotridecanoyl-CoA => TG(a-25:0/15:0/i-13:0) + Coenzyme A
DG(a-25:0/15:0/0:0) + Isotetradecanoyl-CoA => TG(a-25:0/15:0/i-14:0) + Coenzyme A
DG(a-25:0/15:0/0:0) + Isopentadecanoyl-CoA => TG(a-25:0/15:0/i-15:0) + Coenzyme A
DG(a-25:0/15:0/0:0) + Isohexadecanoyl-CoA => TG(a-25:0/15:0/i-16:0) + Coenzyme A
DG(a-25:0/15:0/0:0) + Isoheptadecanoyl-CoA => TG(a-25:0/15:0/i-17:0) + Coenzyme A
DG(a-25:0/15:0/0:0) + Isooctadecanoyl-CoA => TG(a-25:0/15:0/i-18:0) + Coenzyme A
DG(a-25:0/15:0/0:0) + Isononadecanoyl-CoA => TG(a-25:0/15:0/i-19:0) + Coenzyme A
DG(a-25:0/15:0/0:0) + Isoeicosanoyl-CoA => TG(a-25:0/15:0/i-20:0) + Coenzyme A
DG(a-25:0/15:0/0:0) + Isoheneicosanoyl-CoA => TG(a-25:0/15:0/i-21:0) + Coenzyme A
DG(a-25:0/15:0/0:0) + Isodocosanoyl-CoA => TG(a-25:0/15:0/i-22:0) + Coenzyme A
DG(a-25:0/15:0/0:0) + Isotetracosanoyl-CoA => TG(a-25:0/15:0/i-24:0) + Coenzyme A
DG(a-25:0/16:0/0:0) + Palmityl-CoA => TG(a-25:0/16:0/16:0) + Coenzyme A
DG(a-25:0/16:0/0:0) + Heptadecanoyl-CoA => TG(a-25:0/16:0/17:0) + Coenzyme A
DG(a-25:0/16:0/0:0) + Stearoyl-CoA => TG(a-25:0/16:0/18:0) + Coenzyme A
DG(a-25:0/16:0/0:0) + Anteisotridecanoyl-CoA => TG(a-25:0/16:0/a-13:0) + Coenzyme A
DG(a-25:0/16:0/0:0) + Anteisopentadecanoyl-CoA => TG(a-25:0/16:0/a-15:0) + Coenzyme A
DG(a-25:0/16:0/0:0) + Anteisoheptadecanoyl-CoA => TG(a-25:0/16:0/a-17:0) + Coenzyme A
DG(a-25:0/16:0/0:0) + Isododecanoyl-CoA => TG(a-25:0/16:0/i-12:0) + Coenzyme A
DG(a-25:0/16:0/0:0) + Isotridecanoyl-CoA => TG(a-25:0/16:0/i-13:0) + Coenzyme A
DG(a-25:0/16:0/0:0) + Isotetradecanoyl-CoA => TG(a-25:0/16:0/i-14:0) + Coenzyme A
DG(a-25:0/16:0/0:0) + Isopentadecanoyl-CoA => TG(a-25:0/16:0/i-15:0) + Coenzyme A
DG(a-25:0/16:0/0:0) + Isohexadecanoyl-CoA => TG(a-25:0/16:0/i-16:0) + Coenzyme A
DG(a-25:0/16:0/0:0) + Isoheptadecanoyl-CoA => TG(a-25:0/16:0/i-17:0) + Coenzyme A
DG(a-25:0/16:0/0:0) + Isooctadecanoyl-CoA => TG(a-25:0/16:0/i-18:0) + Coenzyme A
DG(a-25:0/16:0/0:0) + Isononadecanoyl-CoA => TG(a-25:0/16:0/i-19:0) + Coenzyme A
DG(a-25:0/16:0/0:0) + Isoeicosanoyl-CoA => TG(a-25:0/16:0/i-20:0) + Coenzyme A
DG(a-25:0/16:0/0:0) + Isoheneicosanoyl-CoA => TG(a-25:0/16:0/i-21:0) + Coenzyme A
DG(a-25:0/16:0/0:0) + Isodocosanoyl-CoA => TG(a-25:0/16:0/i-22:0) + Coenzyme A
DG(a-25:0/16:0/0:0) + Isotetracosanoyl-CoA => TG(a-25:0/16:0/i-24:0) + Coenzyme A
DG(a-25:0/17:0/0:0) + Heptadecanoyl-CoA => TG(a-25:0/17:0/17:0) + Coenzyme A
DG(a-25:0/17:0/0:0) + Stearoyl-CoA => TG(a-25:0/17:0/18:0) + Coenzyme A
DG(a-25:0/17:0/0:0) + Anteisotridecanoyl-CoA => TG(a-25:0/17:0/a-13:0) + Coenzyme A
DG(a-25:0/17:0/0:0) + Anteisopentadecanoyl-CoA => TG(a-25:0/17:0/a-15:0) + Coenzyme A
DG(a-25:0/17:0/0:0) + Anteisoheptadecanoyl-CoA => TG(a-25:0/17:0/a-17:0) + Coenzyme A
DG(a-25:0/17:0/0:0) + Isododecanoyl-CoA => TG(a-25:0/17:0/i-12:0) + Coenzyme A
DG(a-25:0/17:0/0:0) + Isotridecanoyl-CoA => TG(a-25:0/17:0/i-13:0) + Coenzyme A
DG(a-25:0/17:0/0:0) + Isotetradecanoyl-CoA => TG(a-25:0/17:0/i-14:0) + Coenzyme A
DG(a-25:0/17:0/0:0) + Isopentadecanoyl-CoA => TG(a-25:0/17:0/i-15:0) + Coenzyme A
DG(a-25:0/17:0/0:0) + Isohexadecanoyl-CoA => TG(a-25:0/17:0/i-16:0) + Coenzyme A
DG(a-25:0/17:0/0:0) + Isoheptadecanoyl-CoA => TG(a-25:0/17:0/i-17:0) + Coenzyme A
DG(a-25:0/17:0/0:0) + Isooctadecanoyl-CoA => TG(a-25:0/17:0/i-18:0) + Coenzyme A
DG(a-25:0/17:0/0:0) + Isononadecanoyl-CoA => TG(a-25:0/17:0/i-19:0) + Coenzyme A
DG(a-25:0/17:0/0:0) + Isoeicosanoyl-CoA => TG(a-25:0/17:0/i-20:0) + Coenzyme A
DG(a-25:0/17:0/0:0) + Isoheneicosanoyl-CoA => TG(a-25:0/17:0/i-21:0) + Coenzyme A
DG(a-25:0/17:0/0:0) + Isodocosanoyl-CoA => TG(a-25:0/17:0/i-22:0) + Coenzyme A
DG(a-25:0/17:0/0:0) + Isotetracosanoyl-CoA => TG(a-25:0/17:0/i-24:0) + Coenzyme A
DG(a-25:0/18:0/0:0) + Stearoyl-CoA => TG(a-25:0/18:0/18:0) + Coenzyme A
DG(a-25:0/18:0/0:0) + Anteisotridecanoyl-CoA => TG(a-25:0/18:0/a-13:0) + Coenzyme A
DG(a-25:0/18:0/0:0) + Anteisopentadecanoyl-CoA => TG(a-25:0/18:0/a-15:0) + Coenzyme A
DG(a-25:0/18:0/0:0) + Anteisoheptadecanoyl-CoA => TG(a-25:0/18:0/a-17:0) + Coenzyme A
DG(a-25:0/18:0/0:0) + Isododecanoyl-CoA => TG(a-25:0/18:0/i-12:0) + Coenzyme A
DG(a-25:0/18:0/0:0) + Isotridecanoyl-CoA => TG(a-25:0/18:0/i-13:0) + Coenzyme A
DG(a-25:0/18:0/0:0) + Isotetradecanoyl-CoA => TG(a-25:0/18:0/i-14:0) + Coenzyme A
DG(a-25:0/18:0/0:0) + Isopentadecanoyl-CoA => TG(a-25:0/18:0/i-15:0) + Coenzyme A
DG(a-25:0/18:0/0:0) + Isohexadecanoyl-CoA => TG(a-25:0/18:0/i-16:0) + Coenzyme A
DG(a-25:0/18:0/0:0) + Isoheptadecanoyl-CoA => TG(a-25:0/18:0/i-17:0) + Coenzyme A
DG(a-25:0/18:0/0:0) + Isooctadecanoyl-CoA => TG(a-25:0/18:0/i-18:0) + Coenzyme A
DG(a-25:0/18:0/0:0) + Isononadecanoyl-CoA => TG(a-25:0/18:0/i-19:0) + Coenzyme A
DG(a-25:0/18:0/0:0) + Isoeicosanoyl-CoA => TG(a-25:0/18:0/i-20:0) + Coenzyme A
DG(a-25:0/18:0/0:0) + Isoheneicosanoyl-CoA => TG(a-25:0/18:0/i-21:0) + Coenzyme A
DG(a-25:0/18:0/0:0) + Isodocosanoyl-CoA => TG(a-25:0/18:0/i-22:0) + Coenzyme A
DG(a-25:0/18:0/0:0) + Isotetracosanoyl-CoA => TG(a-25:0/18:0/i-24:0) + Coenzyme A
DG(a-25:0/a-13:0/0:0) + Anteisotridecanoyl-CoA => TG(a-25:0/a-13:0/a-13:0) + Coenzyme A
DG(a-25:0/a-13:0/0:0) + Anteisopentadecanoyl-CoA => TG(a-25:0/a-13:0/a-15:0) + Coenzyme A
DG(a-25:0/a-13:0/0:0) + Anteisoheptadecanoyl-CoA => TG(a-25:0/a-13:0/a-17:0) + Coenzyme A
DG(a-25:0/a-13:0/0:0) + Isododecanoyl-CoA => TG(a-25:0/a-13:0/i-12:0) + Coenzyme A
DG(a-25:0/a-13:0/0:0) + Isotridecanoyl-CoA => TG(a-25:0/a-13:0/i-13:0) + Coenzyme A
DG(a-25:0/a-13:0/0:0) + Isotetradecanoyl-CoA => TG(a-25:0/a-13:0/i-14:0) + Coenzyme A
DG(a-25:0/a-13:0/0:0) + Isopentadecanoyl-CoA => TG(a-25:0/a-13:0/i-15:0) + Coenzyme A
DG(a-25:0/a-13:0/0:0) + Isohexadecanoyl-CoA => TG(a-25:0/a-13:0/i-16:0) + Coenzyme A
DG(a-25:0/a-13:0/0:0) + Isoheptadecanoyl-CoA => TG(a-25:0/a-13:0/i-17:0) + Coenzyme A
DG(a-25:0/a-13:0/0:0) + Isooctadecanoyl-CoA => TG(a-25:0/a-13:0/i-18:0) + Coenzyme A
DG(a-25:0/a-13:0/0:0) + Isononadecanoyl-CoA => TG(a-25:0/a-13:0/i-19:0) + Coenzyme A
DG(a-25:0/a-13:0/0:0) + Isoeicosanoyl-CoA => TG(a-25:0/a-13:0/i-20:0) + Coenzyme A
DG(a-25:0/a-13:0/0:0) + Isoheneicosanoyl-CoA => TG(a-25:0/a-13:0/i-21:0) + Coenzyme A
DG(a-25:0/a-13:0/0:0) + Isodocosanoyl-CoA => TG(a-25:0/a-13:0/i-22:0) + Coenzyme A
DG(a-25:0/a-13:0/0:0) + Isotetracosanoyl-CoA => TG(a-25:0/a-13:0/i-24:0) + Coenzyme A
DG(a-25:0/a-15:0/0:0) + Anteisopentadecanoyl-CoA => TG(a-25:0/a-15:0/a-15:0) + Coenzyme A
DG(a-25:0/a-15:0/0:0) + Anteisoheptadecanoyl-CoA => TG(a-25:0/a-15:0/a-17:0) + Coenzyme A
DG(a-25:0/a-15:0/0:0) + Isododecanoyl-CoA => TG(a-25:0/a-15:0/i-12:0) + Coenzyme A
DG(a-25:0/a-15:0/0:0) + Isotridecanoyl-CoA => TG(a-25:0/a-15:0/i-13:0) + Coenzyme A
DG(a-25:0/a-15:0/0:0) + Isotetradecanoyl-CoA => TG(a-25:0/a-15:0/i-14:0) + Coenzyme A
DG(a-25:0/a-15:0/0:0) + Isopentadecanoyl-CoA => TG(a-25:0/a-15:0/i-15:0) + Coenzyme A
DG(a-25:0/a-15:0/0:0) + Isohexadecanoyl-CoA => TG(a-25:0/a-15:0/i-16:0) + Coenzyme A
DG(a-25:0/a-15:0/0:0) + Isoheptadecanoyl-CoA => TG(a-25:0/a-15:0/i-17:0) + Coenzyme A
DG(a-25:0/a-15:0/0:0) + Isooctadecanoyl-CoA => TG(a-25:0/a-15:0/i-18:0) + Coenzyme A
DG(a-25:0/a-15:0/0:0) + Isononadecanoyl-CoA => TG(a-25:0/a-15:0/i-19:0) + Coenzyme A
DG(a-25:0/a-15:0/0:0) + Isoeicosanoyl-CoA => TG(a-25:0/a-15:0/i-20:0) + Coenzyme A
DG(a-25:0/a-15:0/0:0) + Isoheneicosanoyl-CoA => TG(a-25:0/a-15:0/i-21:0) + Coenzyme A
DG(a-25:0/a-15:0/0:0) + Isodocosanoyl-CoA => TG(a-25:0/a-15:0/i-22:0) + Coenzyme A
DG(a-25:0/a-15:0/0:0) + Isotetracosanoyl-CoA => TG(a-25:0/a-15:0/i-24:0) + Coenzyme A
DG(a-25:0/a-17:0/0:0) + Anteisoheptadecanoyl-CoA => TG(a-25:0/a-17:0/a-17:0) + Coenzyme A
DG(a-25:0/a-17:0/0:0) + Isododecanoyl-CoA => TG(a-25:0/a-17:0/i-12:0) + Coenzyme A
DG(a-25:0/a-17:0/0:0) + Isotridecanoyl-CoA => TG(a-25:0/a-17:0/i-13:0) + Coenzyme A
DG(a-25:0/a-17:0/0:0) + Isotetradecanoyl-CoA => TG(a-25:0/a-17:0/i-14:0) + Coenzyme A
DG(a-25:0/a-17:0/0:0) + Isopentadecanoyl-CoA => TG(a-25:0/a-17:0/i-15:0) + Coenzyme A
DG(a-25:0/a-17:0/0:0) + Isohexadecanoyl-CoA => TG(a-25:0/a-17:0/i-16:0) + Coenzyme A
DG(a-25:0/a-17:0/0:0) + Isoheptadecanoyl-CoA => TG(a-25:0/a-17:0/i-17:0) + Coenzyme A
DG(a-25:0/a-17:0/0:0) + Isooctadecanoyl-CoA => TG(a-25:0/a-17:0/i-18:0) + Coenzyme A
DG(a-25:0/a-17:0/0:0) + Isononadecanoyl-CoA => TG(a-25:0/a-17:0/i-19:0) + Coenzyme A
DG(a-25:0/a-17:0/0:0) + Isoeicosanoyl-CoA => TG(a-25:0/a-17:0/i-20:0) + Coenzyme A
DG(a-25:0/a-17:0/0:0) + Isoheneicosanoyl-CoA => TG(a-25:0/a-17:0/i-21:0) + Coenzyme A
DG(a-25:0/a-17:0/0:0) + Isodocosanoyl-CoA => TG(a-25:0/a-17:0/i-22:0) + Coenzyme A
DG(a-25:0/a-17:0/0:0) + Isotetracosanoyl-CoA => TG(a-25:0/a-17:0/i-24:0) + Coenzyme A
DG(a-25:0/a-25:0/0:0) + Decanoyl-CoA => TG(a-25:0/a-25:0/10:0) + Coenzyme A
DG(a-25:0/a-25:0/0:0) + Lauroyl-CoA => TG(a-25:0/a-25:0/12:0) + Coenzyme A
DG(a-25:0/a-25:0/0:0) + Tridecanoyl-CoA => TG(a-25:0/a-25:0/13:0) + Coenzyme A
DG(a-25:0/a-25:0/0:0) + Tetradecanoyl-CoA  => TG(a-25:0/a-25:0/14:0) + Coenzyme A
DG(a-25:0/a-25:0/0:0) + Pentadecanoyl-CoA => TG(a-25:0/a-25:0/15:0) + Coenzyme A
DG(a-25:0/a-25:0/0:0) + Palmityl-CoA => TG(a-25:0/a-25:0/16:0) + Coenzyme A
DG(a-25:0/a-25:0/0:0) + Heptadecanoyl-CoA => TG(a-25:0/a-25:0/17:0) + Coenzyme A
DG(a-25:0/a-25:0/0:0) + Stearoyl-CoA => TG(a-25:0/a-25:0/18:0) + Coenzyme A
DG(a-25:0/a-25:0/0:0) + Anteisotridecanoyl-CoA => TG(a-25:0/a-25:0/a-13:0) + Coenzyme A
DG(a-25:0/a-25:0/0:0) + Anteisopentadecanoyl-CoA => TG(a-25:0/a-25:0/a-15:0) + Coenzyme A
DG(a-25:0/a-25:0/0:0) + Anteisoheptadecanoyl-CoA => TG(a-25:0/a-25:0/a-17:0) + Coenzyme A
DG(a-25:0/a-25:0/0:0) + Anteisopentacosanoyl-CoA => TG(a-25:0/a-25:0/a-25:0) + Coenzyme A
DG(a-25:0/a-25:0/0:0) + Isododecanoyl-CoA => TG(a-25:0/a-25:0/i-12:0) + Coenzyme A
DG(a-25:0/a-25:0/0:0) + Isotridecanoyl-CoA => TG(a-25:0/a-25:0/i-13:0) + Coenzyme A
DG(a-25:0/a-25:0/0:0) + Isotetradecanoyl-CoA => TG(a-25:0/a-25:0/i-14:0) + Coenzyme A
DG(a-25:0/a-25:0/0:0) + Isopentadecanoyl-CoA => TG(a-25:0/a-25:0/i-15:0) + Coenzyme A
DG(a-25:0/a-25:0/0:0) + Isohexadecanoyl-CoA => TG(a-25:0/a-25:0/i-16:0) + Coenzyme A
DG(a-25:0/a-25:0/0:0) + Isoheptadecanoyl-CoA => TG(a-25:0/a-25:0/i-17:0) + Coenzyme A
DG(a-25:0/a-25:0/0:0) + Isooctadecanoyl-CoA => TG(a-25:0/a-25:0/i-18:0) + Coenzyme A
DG(a-25:0/a-25:0/0:0) + Isononadecanoyl-CoA => TG(a-25:0/a-25:0/i-19:0) + Coenzyme A
DG(a-25:0/a-25:0/0:0) + Isoeicosanoyl-CoA => TG(a-25:0/a-25:0/i-20:0) + Coenzyme A
DG(a-25:0/a-25:0/0:0) + Isoheneicosanoyl-CoA => TG(a-25:0/a-25:0/i-21:0) + Coenzyme A
DG(a-25:0/a-25:0/0:0) + Isodocosanoyl-CoA => TG(a-25:0/a-25:0/i-22:0) + Coenzyme A
DG(a-25:0/a-25:0/0:0) + Isotetracosanoyl-CoA => TG(a-25:0/a-25:0/i-24:0) + Coenzyme A
DG(a-25:0/i-12:0/0:0) + Isododecanoyl-CoA => TG(a-25:0/i-12:0/i-12:0) + Coenzyme A
DG(a-25:0/i-12:0/0:0) + Isotridecanoyl-CoA => TG(a-25:0/i-12:0/i-13:0) + Coenzyme A
DG(a-25:0/i-12:0/0:0) + Isotetradecanoyl-CoA => TG(a-25:0/i-12:0/i-14:0) + Coenzyme A
DG(a-25:0/i-12:0/0:0) + Isopentadecanoyl-CoA => TG(a-25:0/i-12:0/i-15:0) + Coenzyme A
DG(a-25:0/i-12:0/0:0) + Isohexadecanoyl-CoA => TG(a-25:0/i-12:0/i-16:0) + Coenzyme A
DG(a-25:0/i-12:0/0:0) + Isoheptadecanoyl-CoA => TG(a-25:0/i-12:0/i-17:0) + Coenzyme A
DG(a-25:0/i-12:0/0:0) + Isooctadecanoyl-CoA => TG(a-25:0/i-12:0/i-18:0) + Coenzyme A
DG(a-25:0/i-12:0/0:0) + Isononadecanoyl-CoA => TG(a-25:0/i-12:0/i-19:0) + Coenzyme A
DG(a-25:0/i-12:0/0:0) + Isoeicosanoyl-CoA => TG(a-25:0/i-12:0/i-20:0) + Coenzyme A
DG(a-25:0/i-12:0/0:0) + Isoheneicosanoyl-CoA => TG(a-25:0/i-12:0/i-21:0) + Coenzyme A
DG(a-25:0/i-12:0/0:0) + Isodocosanoyl-CoA => TG(a-25:0/i-12:0/i-22:0) + Coenzyme A
DG(a-25:0/i-12:0/0:0) + Isotetracosanoyl-CoA => TG(a-25:0/i-12:0/i-24:0) + Coenzyme A
DG(a-25:0/i-13:0/0:0) + Isotridecanoyl-CoA => TG(a-25:0/i-13:0/i-13:0) + Coenzyme A
DG(a-25:0/i-13:0/0:0) + Isotetradecanoyl-CoA => TG(a-25:0/i-13:0/i-14:0) + Coenzyme A
DG(a-25:0/i-13:0/0:0) + Isopentadecanoyl-CoA => TG(a-25:0/i-13:0/i-15:0) + Coenzyme A
DG(a-25:0/i-13:0/0:0) + Isohexadecanoyl-CoA => TG(a-25:0/i-13:0/i-16:0) + Coenzyme A
DG(a-25:0/i-13:0/0:0) + Isoheptadecanoyl-CoA => TG(a-25:0/i-13:0/i-17:0) + Coenzyme A
DG(a-25:0/i-13:0/0:0) + Isooctadecanoyl-CoA => TG(a-25:0/i-13:0/i-18:0) + Coenzyme A
DG(a-25:0/i-13:0/0:0) + Isononadecanoyl-CoA => TG(a-25:0/i-13:0/i-19:0) + Coenzyme A
DG(a-25:0/i-13:0/0:0) + Isoeicosanoyl-CoA => TG(a-25:0/i-13:0/i-20:0) + Coenzyme A
DG(a-25:0/i-13:0/0:0) + Isoheneicosanoyl-CoA => TG(a-25:0/i-13:0/i-21:0) + Coenzyme A
DG(a-25:0/i-13:0/0:0) + Isodocosanoyl-CoA => TG(a-25:0/i-13:0/i-22:0) + Coenzyme A
DG(a-25:0/i-13:0/0:0) + Isotetracosanoyl-CoA => TG(a-25:0/i-13:0/i-24:0) + Coenzyme A
DG(a-25:0/i-14:0/0:0) + Isotetradecanoyl-CoA => TG(a-25:0/i-14:0/i-14:0) + Coenzyme A
DG(a-25:0/i-14:0/0:0) + Isopentadecanoyl-CoA => TG(a-25:0/i-14:0/i-15:0) + Coenzyme A
DG(a-25:0/i-14:0/0:0) + Isohexadecanoyl-CoA => TG(a-25:0/i-14:0/i-16:0) + Coenzyme A
DG(a-25:0/i-14:0/0:0) + Isoheptadecanoyl-CoA => TG(a-25:0/i-14:0/i-17:0) + Coenzyme A
DG(a-25:0/i-14:0/0:0) + Isooctadecanoyl-CoA => TG(a-25:0/i-14:0/i-18:0) + Coenzyme A
DG(a-25:0/i-14:0/0:0) + Isononadecanoyl-CoA => TG(a-25:0/i-14:0/i-19:0) + Coenzyme A
DG(a-25:0/i-14:0/0:0) + Isoeicosanoyl-CoA => TG(a-25:0/i-14:0/i-20:0) + Coenzyme A
DG(a-25:0/i-14:0/0:0) + Isoheneicosanoyl-CoA => TG(a-25:0/i-14:0/i-21:0) + Coenzyme A
DG(a-25:0/i-14:0/0:0) + Isodocosanoyl-CoA => TG(a-25:0/i-14:0/i-22:0) + Coenzyme A
DG(a-25:0/i-14:0/0:0) + Isotetracosanoyl-CoA => TG(a-25:0/i-14:0/i-24:0) + Coenzyme A
DG(a-25:0/i-15:0/0:0) + Isopentadecanoyl-CoA => TG(a-25:0/i-15:0/i-15:0) + Coenzyme A
DG(a-25:0/i-15:0/0:0) + Isohexadecanoyl-CoA => TG(a-25:0/i-15:0/i-16:0) + Coenzyme A
DG(a-25:0/i-15:0/0:0) + Isoheptadecanoyl-CoA => TG(a-25:0/i-15:0/i-17:0) + Coenzyme A
DG(a-25:0/i-15:0/0:0) + Isooctadecanoyl-CoA => TG(a-25:0/i-15:0/i-18:0) + Coenzyme A
DG(a-25:0/i-15:0/0:0) + Isononadecanoyl-CoA => TG(a-25:0/i-15:0/i-19:0) + Coenzyme A
DG(a-25:0/i-15:0/0:0) + Isoeicosanoyl-CoA => TG(a-25:0/i-15:0/i-20:0) + Coenzyme A
DG(a-25:0/i-15:0/0:0) + Isoheneicosanoyl-CoA => TG(a-25:0/i-15:0/i-21:0) + Coenzyme A
DG(a-25:0/i-15:0/0:0) + Isodocosanoyl-CoA => TG(a-25:0/i-15:0/i-22:0) + Coenzyme A
DG(a-25:0/i-15:0/0:0) + Isotetracosanoyl-CoA => TG(a-25:0/i-15:0/i-24:0) + Coenzyme A
DG(a-25:0/i-16:0/0:0) + Isohexadecanoyl-CoA => TG(a-25:0/i-16:0/i-16:0) + Coenzyme A
DG(a-25:0/i-16:0/0:0) + Isoheptadecanoyl-CoA => TG(a-25:0/i-16:0/i-17:0) + Coenzyme A
DG(a-25:0/i-16:0/0:0) + Isooctadecanoyl-CoA => TG(a-25:0/i-16:0/i-18:0) + Coenzyme A
DG(a-25:0/i-16:0/0:0) + Isononadecanoyl-CoA => TG(a-25:0/i-16:0/i-19:0) + Coenzyme A
DG(a-25:0/i-16:0/0:0) + Isoeicosanoyl-CoA => TG(a-25:0/i-16:0/i-20:0) + Coenzyme A
DG(a-25:0/i-16:0/0:0) + Isoheneicosanoyl-CoA => TG(a-25:0/i-16:0/i-21:0) + Coenzyme A
DG(a-25:0/i-16:0/0:0) + Isodocosanoyl-CoA => TG(a-25:0/i-16:0/i-22:0) + Coenzyme A
DG(a-25:0/i-16:0/0:0) + Isotetracosanoyl-CoA => TG(a-25:0/i-16:0/i-24:0) + Coenzyme A
DG(a-25:0/i-17:0/0:0) + Isoheptadecanoyl-CoA => TG(a-25:0/i-17:0/i-17:0) + Coenzyme A
DG(a-25:0/i-17:0/0:0) + Isooctadecanoyl-CoA => TG(a-25:0/i-17:0/i-18:0) + Coenzyme A
DG(a-25:0/i-17:0/0:0) + Isononadecanoyl-CoA => TG(a-25:0/i-17:0/i-19:0) + Coenzyme A
DG(a-25:0/i-17:0/0:0) + Isoeicosanoyl-CoA => TG(a-25:0/i-17:0/i-20:0) + Coenzyme A
DG(a-25:0/i-17:0/0:0) + Isoheneicosanoyl-CoA => TG(a-25:0/i-17:0/i-21:0) + Coenzyme A
DG(a-25:0/i-17:0/0:0) + Isodocosanoyl-CoA => TG(a-25:0/i-17:0/i-22:0) + Coenzyme A
DG(a-25:0/i-17:0/0:0) + Isotetracosanoyl-CoA => TG(a-25:0/i-17:0/i-24:0) + Coenzyme A
DG(a-25:0/i-18:0/0:0) + Isooctadecanoyl-CoA => TG(a-25:0/i-18:0/i-18:0) + Coenzyme A
DG(a-25:0/i-18:0/0:0) + Isononadecanoyl-CoA => TG(a-25:0/i-18:0/i-19:0) + Coenzyme A
DG(a-25:0/i-18:0/0:0) + Isoeicosanoyl-CoA => TG(a-25:0/i-18:0/i-20:0) + Coenzyme A
DG(a-25:0/i-18:0/0:0) + Isoheneicosanoyl-CoA => TG(a-25:0/i-18:0/i-21:0) + Coenzyme A
DG(a-25:0/i-18:0/0:0) + Isodocosanoyl-CoA => TG(a-25:0/i-18:0/i-22:0) + Coenzyme A
DG(a-25:0/i-18:0/0:0) + Isotetracosanoyl-CoA => TG(a-25:0/i-18:0/i-24:0) + Coenzyme A
DG(a-25:0/i-19:0/0:0) + Isononadecanoyl-CoA => TG(a-25:0/i-19:0/i-19:0) + Coenzyme A
DG(a-25:0/i-19:0/0:0) + Isoeicosanoyl-CoA => TG(a-25:0/i-19:0/i-20:0) + Coenzyme A
DG(a-25:0/i-19:0/0:0) + Isoheneicosanoyl-CoA => TG(a-25:0/i-19:0/i-21:0) + Coenzyme A
DG(a-25:0/i-19:0/0:0) + Isodocosanoyl-CoA => TG(a-25:0/i-19:0/i-22:0) + Coenzyme A
DG(a-25:0/i-19:0/0:0) + Isotetracosanoyl-CoA => TG(a-25:0/i-19:0/i-24:0) + Coenzyme A
DG(a-25:0/i-20:0/0:0) + Isoeicosanoyl-CoA => TG(a-25:0/i-20:0/i-20:0) + Coenzyme A
DG(a-25:0/i-20:0/0:0) + Isoheneicosanoyl-CoA => TG(a-25:0/i-20:0/i-21:0) + Coenzyme A
DG(a-25:0/i-20:0/0:0) + Isodocosanoyl-CoA => TG(a-25:0/i-20:0/i-22:0) + Coenzyme A
DG(a-25:0/i-20:0/0:0) + Isotetracosanoyl-CoA => TG(a-25:0/i-20:0/i-24:0) + Coenzyme A
DG(a-25:0/i-21:0/0:0) + Isoheneicosanoyl-CoA => TG(a-25:0/i-21:0/i-21:0) + Coenzyme A
DG(a-25:0/i-21:0/0:0) + Isodocosanoyl-CoA => TG(a-25:0/i-21:0/i-22:0) + Coenzyme A
DG(a-25:0/i-21:0/0:0) + Isotetracosanoyl-CoA => TG(a-25:0/i-21:0/i-24:0) + Coenzyme A
DG(a-25:0/i-22:0/0:0) + Isodocosanoyl-CoA => TG(a-25:0/i-22:0/i-22:0) + Coenzyme A
DG(a-25:0/i-22:0/0:0) + Isotetracosanoyl-CoA => TG(a-25:0/i-22:0/i-24:0) + Coenzyme A
DG(a-25:0/i-24:0/0:0) + Isotetracosanoyl-CoA => TG(a-25:0/i-24:0/i-24:0) + Coenzyme A
DG(i-19:0/i-19:0/0:0) + Isoeicosanoyl-CoA => TG(i-19:0/i-19:0/i-20:0) + Coenzyme A
DG(i-19:0/i-19:0/0:0) + Isoheneicosanoyl-CoA => TG(i-19:0/i-19:0/i-21:0) + Coenzyme A
DG(i-19:0/i-19:0/0:0) + Isodocosanoyl-CoA => TG(i-19:0/i-19:0/i-22:0) + Coenzyme A
DG(i-19:0/i-19:0/0:0) + Isotetracosanoyl-CoA => TG(i-19:0/i-19:0/i-24:0) + Coenzyme A
DG(i-19:0/i-20:0/0:0) + Isoeicosanoyl-CoA => TG(i-19:0/i-20:0/i-20:0) + Coenzyme A
DG(i-19:0/i-20:0/0:0) + Isoheneicosanoyl-CoA => TG(i-19:0/i-20:0/i-21:0) + Coenzyme A
DG(i-19:0/i-20:0/0:0) + Isodocosanoyl-CoA => TG(i-19:0/i-20:0/i-22:0) + Coenzyme A
DG(i-19:0/i-20:0/0:0) + Isotetracosanoyl-CoA => TG(i-19:0/i-20:0/i-24:0) + Coenzyme A
DG(i-19:0/i-21:0/0:0) + Lauroyl-CoA => TG(i-19:0/i-21:0/12:0) + Coenzyme A
DG(i-19:0/i-21:0/0:0) + Tridecanoyl-CoA => TG(i-19:0/i-21:0/13:0) + Coenzyme A
DG(i-19:0/i-21:0/0:0) + Tetradecanoyl-CoA  => TG(i-19:0/i-21:0/14:0) + Coenzyme A
DG(i-19:0/i-21:0/0:0) + Pentadecanoyl-CoA => TG(i-19:0/i-21:0/15:0) + Coenzyme A
DG(i-19:0/i-21:0/0:0) + Palmityl-CoA => TG(i-19:0/i-21:0/16:0) + Coenzyme A
DG(i-19:0/i-21:0/0:0) + Heptadecanoyl-CoA => TG(i-19:0/i-21:0/17:0) + Coenzyme A
DG(i-19:0/i-21:0/0:0) + Stearoyl-CoA => TG(i-19:0/i-21:0/18:0) + Coenzyme A
DG(i-19:0/i-21:0/0:0) + Anteisotridecanoyl-CoA => TG(i-19:0/i-21:0/a-13:0) + Coenzyme A
DG(i-19:0/i-21:0/0:0) + Anteisopentadecanoyl-CoA => TG(i-19:0/i-21:0/a-15:0) + Coenzyme A
DG(i-19:0/i-21:0/0:0) + Anteisoheptadecanoyl-CoA => TG(i-19:0/i-21:0/a-17:0) + Coenzyme A
DG(i-19:0/i-21:0/0:0) + Isododecanoyl-CoA => TG(i-19:0/i-21:0/i-12:0) + Coenzyme A
DG(i-19:0/i-21:0/0:0) + Isotridecanoyl-CoA => TG(i-19:0/i-21:0/i-13:0) + Coenzyme A
DG(i-19:0/i-21:0/0:0) + Isotetradecanoyl-CoA => TG(i-19:0/i-21:0/i-14:0) + Coenzyme A
DG(i-19:0/i-21:0/0:0) + Isopentadecanoyl-CoA => TG(i-19:0/i-21:0/i-15:0) + Coenzyme A
DG(i-19:0/i-21:0/0:0) + Isohexadecanoyl-CoA => TG(i-19:0/i-21:0/i-16:0) + Coenzyme A
DG(i-19:0/i-21:0/0:0) + Isoheptadecanoyl-CoA => TG(i-19:0/i-21:0/i-17:0) + Coenzyme A
DG(i-19:0/i-21:0/0:0) + Isooctadecanoyl-CoA => TG(i-19:0/i-21:0/i-18:0) + Coenzyme A
DG(i-19:0/i-21:0/0:0) + Isoheneicosanoyl-CoA => TG(i-19:0/i-21:0/i-21:0) + Coenzyme A
DG(i-19:0/i-21:0/0:0) + Isodocosanoyl-CoA => TG(i-19:0/i-21:0/i-22:0) + Coenzyme A
DG(i-19:0/i-21:0/0:0) + Isotetracosanoyl-CoA => TG(i-19:0/i-21:0/i-24:0) + Coenzyme A
DG(i-19:0/i-22:0/0:0) + Lauroyl-CoA => TG(i-19:0/i-22:0/12:0) + Coenzyme A
DG(i-19:0/i-22:0/0:0) + Tridecanoyl-CoA => TG(i-19:0/i-22:0/13:0) + Coenzyme A
DG(i-19:0/i-22:0/0:0) + Tetradecanoyl-CoA  => TG(i-19:0/i-22:0/14:0) + Coenzyme A
DG(i-19:0/i-22:0/0:0) + Pentadecanoyl-CoA => TG(i-19:0/i-22:0/15:0) + Coenzyme A
DG(i-19:0/i-22:0/0:0) + Palmityl-CoA => TG(i-19:0/i-22:0/16:0) + Coenzyme A
DG(i-19:0/i-22:0/0:0) + Heptadecanoyl-CoA => TG(i-19:0/i-22:0/17:0) + Coenzyme A
DG(i-19:0/i-22:0/0:0) + Stearoyl-CoA => TG(i-19:0/i-22:0/18:0) + Coenzyme A
DG(i-19:0/i-22:0/0:0) + Anteisotridecanoyl-CoA => TG(i-19:0/i-22:0/a-13:0) + Coenzyme A
DG(i-19:0/i-22:0/0:0) + Anteisopentadecanoyl-CoA => TG(i-19:0/i-22:0/a-15:0) + Coenzyme A
DG(i-19:0/i-22:0/0:0) + Anteisoheptadecanoyl-CoA => TG(i-19:0/i-22:0/a-17:0) + Coenzyme A
DG(i-19:0/i-22:0/0:0) + Isododecanoyl-CoA => TG(i-19:0/i-22:0/i-12:0) + Coenzyme A
DG(i-19:0/i-22:0/0:0) + Isotridecanoyl-CoA => TG(i-19:0/i-22:0/i-13:0) + Coenzyme A
DG(i-19:0/i-22:0/0:0) + Isotetradecanoyl-CoA => TG(i-19:0/i-22:0/i-14:0) + Coenzyme A
DG(i-19:0/i-22:0/0:0) + Isopentadecanoyl-CoA => TG(i-19:0/i-22:0/i-15:0) + Coenzyme A
DG(i-19:0/i-22:0/0:0) + Isohexadecanoyl-CoA => TG(i-19:0/i-22:0/i-16:0) + Coenzyme A
DG(i-19:0/i-22:0/0:0) + Isoheptadecanoyl-CoA => TG(i-19:0/i-22:0/i-17:0) + Coenzyme A
DG(i-19:0/i-22:0/0:0) + Isooctadecanoyl-CoA => TG(i-19:0/i-22:0/i-18:0) + Coenzyme A
DG(i-19:0/i-22:0/0:0) + Isodocosanoyl-CoA => TG(i-19:0/i-22:0/i-22:0) + Coenzyme A
DG(i-19:0/i-22:0/0:0) + Isotetracosanoyl-CoA => TG(i-19:0/i-22:0/i-24:0) + Coenzyme A
DG(i-19:0/i-24:0/0:0) + Lauroyl-CoA => TG(i-19:0/i-24:0/12:0) + Coenzyme A
DG(i-19:0/i-24:0/0:0) + Tridecanoyl-CoA => TG(i-19:0/i-24:0/13:0) + Coenzyme A
DG(i-19:0/i-24:0/0:0) + Tetradecanoyl-CoA  => TG(i-19:0/i-24:0/14:0) + Coenzyme A